MEint4252Balanced (celawson87/reverseEcology): Folate Biosynthesis|Folate Biosynthesis (Phoenix Copy)
Organism: an organism or community that the file does not name
3 reactions and 1 gene.

1. Tetrahydrofolate:L-glutamate gamma-ligase (ADP-forming) (rxn00689), EC 6.3.2.17
   ATP + L-Glutamate + Tetrahydrofolate -> ADP + H+ + Phosphate + THF-L-glutamate  (cytoplasm)
   Genes: kb|g.236121.CDS.578 and kb|g.236121.CDS.578

2. 7,8-dihydropteroate:L-glutamate ligase (ADP-forming) (rxn01603), EC 6.3.2.12, 6.3.2.17
   ATP + L-Glutamate + Dihydropteroate -> ADP + H+ + Phosphate + Dihydrofolate  (cytoplasm)
   Genes: kb|g.236121.CDS.578 and kb|g.236121.CDS.578

3. 10-Formyltetrahydrofolate:L-glutamate ligase (ADP-forming) (rxn01210), EC 6.3.2.12, 6.3.2.17
   ATP + L-Glutamate + 10-Formyltetrahydrofolate -> ADP + H+ + Phosphate + 10-Formyl-THF-L-glutamate  (cytoplasm)
   Genes: kb|g.236121.CDS.578 and kb|g.236121.CDS.578